One subsystem of Recon2.v04 (opencobra/cobratoolbox), a genome-scale metabolic model of Homo sapiens: 46 reactions and 11 genes.

- galactosyl glucosyl ceramide + UDP-N-acetyl-alpha-D-glucosamine(2-) -> H+ + UDP + N-acetyl-beta-D-glucosaminyl-(1->3)-beta-D-galactosyl-(1->4)-beta-D-glucosylceramide in the Golgi apparatus. UDP-GlcNAc:betaGal beta-1,3-N-acetylglucosaminyltransferase 5, encoded by B3GNT5.
- UDP-D-galactose(2-) + N-acetyl-beta-D-glucosaminyl-(1->3)-beta-D-galactosyl-(1->4)-beta-D-glucosylceramide -> H+ + UDP + Lc4Cer in the Golgi apparatus. Beta galactosyltransferase (EC 2.4.1.86), no gene assigned. general reaction - no gene association get NJ
- Lc4Cer + GDP-L-fucose(2-) -> H+ + Type IH glycolipid + GDP in the Golgi apparatus. Galactoside 2-alpha-L-fucosyltransferase 1 (EC 2.4.1.69), encoded by FUT1. PMID 2118655.
- Type IH glycolipid + UDP-N-acetyl-D-galactosamine(2-) -> H+ + UDP + Type IA glycolipid in the Golgi apparatus. ABO blood group (transferase A, alpha 1-3-N-acetylgalactosaminyltransferase; transferase B, alpha 1-3-galactosyltransferase), encoded by ABO. PMID 11421346, 12198488, 2121736.
- Type IA glycolipid + GDP-L-fucose(2-) -> H+ + GDP + (Gal)2 (GalNAc)1 (Glc)1 (GlcNAc)1 (LFuc)2 (Cer)1 in the Golgi apparatus. fucosyltransferase 3 (galactoside 3(4)-L-fucosyltransferase, Lewis blood group included) 1 (EC 2.4.1.65), encoded by FUT3. PMID 12424536, 12493760, 1977660.
- UDP-D-galactose(2-) + Type IH glycolipid -> H+ + UDP + Type IB glycolipid in the Golgi apparatus. ABO blood group (transferase A, alpha 1-3-N-acetylgalactosaminyltransferase; transferase B, alpha 1-3-galactosyltransferase), encoded by ABO. PMID 11421346, 12198488, 2121736.
- Type IB glycolipid + GDP-L-fucose(2-) -> H+ + GDP + (Gal)3 (Glc)1 (GlcNAc)1 (LFuc)2 (Cer)1 in the Golgi apparatus. fucosyltransferase 3 (galactoside 3(4)-L-fucosyltransferase, Lewis blood group included) 1 (EC 2.4.1.65), encoded by FUT3. PMID 12424536, 12493760, 1977660.
- Type IH glycolipid + GDP-L-fucose(2-) -> H+ + GDP + Leb glycolipid in the Golgi apparatus. fucosyltransferase 3 (galactoside 3(4)-L-fucosyltransferase, Lewis blood group included) 1 (EC 2.4.1.65), encoded by FUT3. PMID 12424536, 12493760, 1977660.
- Lc4Cer + GDP-L-fucose(2-) -> H+ + GDP + Lea glycolipid in the Golgi apparatus. fucosyltransferase 3 (galactoside 3(4)-L-fucosyltransferase, Lewis blood group included) 1 (EC 2.4.1.65), encoded by FUT3. PMID 12424536, 12493760, 1977660.
- Lc4Cer + CMP-N-acetyl-beta-neuraminate(2-) -> H+ + CMP + (Gal)3 (Glc)1 (GlcNAc)1 (Cer)1 in the Golgi apparatus. ST3 beta-galactoside alpha-2,3-sialyltransferase 3 (EC 2.4.99.6), encoded by (ST3GAL3) or (ST3GAL3) or (ST3GAL3) or (ST3GAL3) or (ST3GAL3) or (ST3GAL3) or (ST3GAL3) or (ST3GAL3) or (ST3GAL3) or (ST3GAL3) or (ST3GAL3). PMID 8333853.
- GDP-L-fucose(2-) + (Gal)3 (Glc)1 (GlcNAc)1 (Cer)1 -> H+ + GDP + IV3-a-Neu5Ac,III4-a-Fuc-Lc4Cer in the Golgi apparatus. fucosyltransferase 3 (galactoside 3(4)-L-fucosyltransferase, Lewis blood group included) 1 (EC 2.4.1.65), encoded by FUT3. PMID 12424536, 12493760, 1977660.
- UDP-D-galactose(2-) + N-acetyl-beta-D-glucosaminyl-(1->3)-beta-D-galactosyl-(1->4)-beta-D-glucosylceramide -> H+ + UDP + Lactoneotetraosylceramide in the Golgi apparatus. UDP-GlcNAc:betaGal beta-1,3-N-acetylglucosaminyltransferase 3, Golgi apparatus, encoded by B3GNT3. PMID 10072769.
- UDP-N-acetyl-alpha-D-glucosamine(2-) + Lactoneotetraosylceramide -> H+ + UDP + nLc5Cer in the Golgi apparatus. UDP-GlcNAc:betaGal beta-1,3-N-acetylglucosaminyltransferase 1, encoded by B3GNT2. PMID 12855703.
- UDP-D-galactose(2-) + nLc5Cer -> H+ + UDP + i-antigen in the Golgi apparatus. UDP-GlcNAc:betaGal beta-1,3-N-acetylglucosaminyltransferase 3, Golgi apparatus, encoded by B3GNT3. PMID 10072769.
- UDP-N-acetyl-alpha-D-glucosamine(2-) + i-antigen -> H+ + UDP + nLc7Cer in the Golgi apparatus. UDP-GlcNAc:betaGal beta-1,3-N-acetylglucosaminyltransferase 1, encoded by (B3GNT2) or (B3GNT2). PMID 12855703.
- UDP-D-galactose(2-) + nLc7Cer -> H+ + UDP + nLc8Cer in the Golgi apparatus. UDP-GlcNAc:betaGal beta-1,3-N-acetylglucosaminyltransferase 3, Golgi apparatus, encoded by B3GNT3. PMID 10072769.
- nLc8Cer + GDP-L-fucose(2-) -> H+ + GDP + (Gal)4 (Glc)1 (GlcNAc)3 (LFuc)1 (Cer)1 in the Golgi apparatus. Alpha-(1,3)-fucosyltransferase (EC 2.4.1.152), encoded by FUT9. PMID 10386598.
- GDP-L-fucose(2-) + (Gal)4 (Glc)1 (GlcNAc)3 (LFuc)1 (Cer)1 -> H+ + GDP + (Gal)4 (Glc)1 (GlcNAc)3 (LFuc)2 (Cer)1 in the Golgi apparatus. Alpha-(1,3)-fucosyltransferase (EC 2.4.1.152), encoded by FUT9. PMID 10386598.
- GDP-L-fucose(2-) + (Gal)4 (Glc)1 (GlcNAc)3 (LFuc)2 (Cer)1 -> H+ + GDP + (Gal)4 (Glc)1 (GlcNAc)3 (LFuc)3 (Cer)1 in the Golgi apparatus. Alpha-(1,3)-fucosyltransferase (EC 2.4.1.152), encoded by FUT9. PMID 10386598.
- i-antigen + GDP-L-fucose(2-) -> H+ + VI2Fuc-nLc6 + GDP in the Golgi apparatus. Galactoside 2-alpha-L-fucosyltransferase 1 (EC 2.4.1.69), encoded by FUT1. PMID 2118655.
- UDP-N-acetyl-D-galactosamine(2-) + VI2Fuc-nLc6 -> H+ + UDP + (Gal)3 (GalNAc)1 (Glc)1 (GlcNAc)2 (LFuc)1 (Cer)1 in the Golgi apparatus. ABO blood group (transferase A, alpha 1-3-N-acetylgalactosaminyltransferase; transferase B, alpha 1-3-galactosyltransferase), encoded by ABO. PMID 11421346, 12198488, 2121736.
- UDP-D-galactose(2-) + (Gal)3 (GalNAc)1 (Glc)1 (GlcNAc)2 (LFuc)1 (Cer)1 -> H+ + UDP + (Gal)4 (GalNAc)1 (Glc)1 (GlcNAc)2 (LFuc)1 (Cer)1 in the Golgi apparatus. UDP-GlcNAc:betaGal beta-1,3-N-acetylglucosaminyltransferase 3, Golgi apparatus, encoded by B3GNT3. PMID 10072769.
- (Gal)4 (GalNAc)1 (Glc)1 (GlcNAc)2 (LFuc)1 (Cer)1 + GDP-L-fucose(2-) -> H+ + (Gal)4 (GalNAc)1 (Glc)1 (GlcNAc)2 (LFuc)2 (Cer)1 + GDP in the Golgi apparatus. Galactoside 2-alpha-L-fucosyltransferase 1 (EC 2.4.1.69), encoded by FUT1. PMID 2118655.
- UDP-N-acetyl-D-galactosamine(2-) + (Gal)4 (GalNAc)1 (Glc)1 (GlcNAc)2 (LFuc)2 (Cer)1 -> H+ + UDP + Type IIIAb in the Golgi apparatus. ABO blood group (transferase A, alpha 1-3-N-acetylgalactosaminyltransferase; transferase B, alpha 1-3-galactosyltransferase), encoded by ABO. PMID 11421346, 12198488, 2121736.
- UDP-D-galactose(2-) + VI2Fuc-nLc6 -> H+ + UDP + (Gal)4 (Glc)1 (GlcNAc)2 (LFuc)1 (Cer)1 in the Golgi apparatus. ABO blood group (transferase A, alpha 1-3-N-acetylgalactosaminyltransferase; transferase B, alpha 1-3-galactosyltransferase), encoded by ABO. PMID 11421346, 12198488, 2121736.
- VI2Fuc-nLc6 + GDP-L-fucose(2-) -> H+ + GDP + (Gal)3 (Glc)1 (GlcNAc)2 (LFuc)2 (Cer)1 in the Golgi apparatus. Alpha-(1,3)-fucosyltransferase (EC 2.4.1.152), encoded by FUT9. PMID 10386598.
- GDP-L-fucose(2-) + (Gal)3 (Glc)1 (GlcNAc)2 (LFuc)2 (Cer)1 -> H+ + GDP + (Gal)3 (Glc)1 (GlcNAc)2 (LFuc)3 (Cer)1 in the Golgi apparatus. Alpha-(1,3)-fucosyltransferase (EC 2.4.1.152), encoded by FUT9. PMID 10386598.
- i-antigen + GDP-L-fucose(2-) -> H+ + GDP + V3Fuc-nLc6Cer in the Golgi apparatus. Alpha-(1,3)-fucosyltransferase (EC 2.4.1.152), encoded by FUT9. PMID 10386598.
- GDP-L-fucose(2-) + V3Fuc-nLc6Cer -> H+ + GDP + V3Fuc,III3Fuc-nLc6Cer in the Golgi apparatus. Alpha-(1,3)-fucosyltransferase (EC 2.4.1.152), encoded by FUT9. PMID 10386598.
- i-antigen + GDP-L-fucose(2-) -> H+ + GDP + III3Fuc-nLc6Cer in the Golgi apparatus. Alpha-(1,3)-fucosyltransferase (EC 2.4.1.152), encoded by FUT9. PMID 10386598.
- UDP-N-acetyl-alpha-D-glucosamine(2-) + i-antigen -> H+ + UDP + (Gal)3 (Glc)1 (GlcNAc)3 (Cer)1 in the Golgi apparatus. N-acetyllactosaminide beta-1,6-N-acetylglucosaminyl-transferase (EC 2.4.1.150), encoded by GCNT2. PMID 15161861, 8449405.
- UDP-D-galactose(2-) + (Gal)3 (Glc)1 (GlcNAc)3 (Cer)1 -> H+ + UDP + I-antigen in the Golgi apparatus. UDP-GlcNAc:betaGal beta-1,3-N-acetylglucosaminyltransferase 3, Golgi apparatus, encoded by B3GNT3. PMID 10072769.
- I-antigen + 2 GDP-L-fucose(2-) -> 2 H+ + (Gal)4 (Glc)1 (GlcNAc)3 (LFuc)2 (Cer)1 + 2 GDP in the Golgi apparatus. Galactoside 2-alpha-L-fucosyltransferase 1 (EC 2.4.1.69), encoded by FUT1. PMID 2118655.
- 2 UDP-D-galactose(2-) + (Gal)4 (Glc)1 (GlcNAc)3 (LFuc)2 (Cer)1 -> 2 H+ + 2 UDP + (Gal)6 (Glc)1 (GlcNAc)3 (LFuc)2 (Cer)1 in the Golgi apparatus. ABO blood group (transferase A, alpha 1-3-N-acetylgalactosaminyltransferase; transferase B, alpha 1-3-galactosyltransferase), encoded by ABO. PMID 11421346, 12198488, 2121736.
- i-antigen + CMP-N-acetyl-beta-neuraminate(2-) -> H+ + VI3NeuAc-nLc6Cer + CMP in the Golgi apparatus. Type 2 lactosamine alpha-2,3-sialyltransferase, encoded by ST3GAL6. PMID 10206952.
- Lactoneotetraosylceramide + GDP-L-fucose(2-) -> H+ + Type IIH glycolipid + GDP in the Golgi apparatus. Galactoside 2-alpha-L-fucosyltransferase 1 (EC 2.4.1.69), encoded by FUT1. PMID 2118655.
- UDP-D-galactose(2-) + Type IIH glycolipid -> H+ + UDP + (Gal)3 (Glc)1 (GlcNAc)1 (LFuc)1 (Cer)1 in the Golgi apparatus. ABO blood group (transferase A, alpha 1-3-N-acetylgalactosaminyltransferase; transferase B, alpha 1-3-galactosyltransferase), encoded by ABO. PMID 11421346, 12198488, 2121736.
- UDP-N-acetyl-D-galactosamine(2-) + Type IIH glycolipid -> H+ + UDP + (Gal)2 (GalNAc)1 (Glc)1 (GlcNAc)1 (LFuc)1 (Cer)1 in the Golgi apparatus. ABO blood group (transferase A, alpha 1-3-N-acetylgalactosaminyltransferase; transferase B, alpha 1-3-galactosyltransferase), encoded by ABO. PMID 11421346, 12198488, 2121736.
- UDP-D-galactose(2-) + (Gal)2 (GalNAc)1 (Glc)1 (GlcNAc)1 (LFuc)1 (Cer)1 -> H+ + UDP + (Gal)3 (GalNAc)1 (Glc)1 (GlcNAc)1 (LFuc)1 (Cer)1 in the Golgi apparatus. UDP-GlcNAc:betaGal beta-1,3-N-acetylglucosaminyltransferase 3, Golgi apparatus, encoded by B3GNT3. PMID 10072769.
- (Gal)3 (GalNAc)1 (Glc)1 (GlcNAc)1 (LFuc)1 (Cer)1 + GDP-L-fucose(2-) -> H+ + Type IIIH glycolipid + GDP in the Golgi apparatus. Galactoside 2-alpha-L-fucosyltransferase 1 (EC 2.4.1.69), encoded by FUT1. PMID 2118655.
- UDP-N-acetyl-D-galactosamine(2-) + Type IIIH glycolipid -> H+ + UDP + Type IIIA glycolipid in the Golgi apparatus. ABO blood group (transferase A, alpha 1-3-N-acetylgalactosaminyltransferase; transferase B, alpha 1-3-galactosyltransferase), encoded by ABO. PMID 11421346, 12198488, 2121736.
- Type IIH glycolipid + GDP-L-fucose(2-) -> H+ + GDP + Ley glycolipid in the Golgi apparatus. Alpha-(1,3)-fucosyltransferase (EC 2.4.1.152), encoded by FUT9. PMID 10386598.
- Lactoneotetraosylceramide + GDP-L-fucose(2-) -> H+ + GDP + Lacto-N-fucopentaosyl III ceramide in the Golgi apparatus. Alpha-(1,3)-fucosyltransferase (EC 2.4.1.152), encoded by FUT9. PMID 10386598.
- Lactoneotetraosylceramide + CMP-N-acetyl-beta-neuraminate(2-) -> H+ + CMP + Sialyl-3-paragloboside in the Golgi apparatus. Type 2 lactosamine alpha-2,3-sialyltransferase (EC 2.4.99.10), encoded by ST3GAL6. PMID 10206952.
- GDP-L-fucose(2-) + Sialyl-3-paragloboside -> H+ + GDP + IV3-a-NeuAc,III3-a-Fuc-nLc4Cer in the Golgi apparatus. Alpha-(1,3)-fucosyltransferase (EC 2.4.1.152), encoded by FUT9. PMID 10386598.
- CMP-N-acetyl-beta-neuraminate(2-) + Sialyl-3-paragloboside -> H+ + 3',8'-LD1 + CMP in the Golgi apparatus. Alpha-2,8-sialyltransferase 8E (EC 2.4.99.8), encoded by ST8SIA5. PMID 9199191.

Genes: ABO, B3GNT2, B3GNT3, B3GNT5, FUT1, FUT3, FUT9, GCNT2, ST3GAL3, ST3GAL6, ST8SIA5

Subsystem: Blood group synthesis